Biotin metabolism in Sphingopyxis fribergensis
Subsystem of KBase model GCF_000803645.1, a genome-scale metabolic model of Sphingopyxis fribergensis. It holds 3 reactions and 3 genes.
The model file names no subsystems; reactions are grouped by the subsystem or pathway that their identifiers have in BiGG, VMH, KEGG or MetaCyc, so a group may be only a fragment of its pathway.

1. 6-Carboxyhexanoyl-CoA:L-alanine C-carboxyhexanoyltransferase (decarboxylating) (rxn02297_c0), EC 2.3.1.47
   L-Alanine + H+ + Pimeloyl-CoA → CoA + CO2 + 8-Amino-7-oxononanoate  (cytosol)
   Genes: SKP52_RS11970
   KEGG R03210

2. S-Adenosyl-L-methionine:8-amino-7-oxononanoate aminotransferase (rxn02312_c0), EC 2.6.1.62
   S-Adenosyl-L-methionine + 8-Amino-7-oxononanoate ⇌ 7-8-Diaminononanoate + S-Adenosyl-4-methylthio-2-oxobutanoate  (cytosol)
   Genes: SKP52_RS11980
   KEGG R03231

3. 7,8-Diaminononanoate:carbon-dioxide cyclo-ligase (rxn02277_c0), EC 6.3.3.3
   ATP + CO2 + 7-8-Diaminononanoate → ADP + Phosphate + 3 H+ + Dethiobiotin  (cytosol)
   Genes: SKP52_RS11975
   KEGG R03182

Genes: SKP52_RS11980, SKP52_RS11975, SKP52_RS11970